Mergem of Model Exported from COBRA Toolbox translated to bigg (mergem v1.1.0) (felipeg210303/Bacillus_GEMs_Paper): Porphyrin and chlorophyll metabolism
Organism: Bacillus subtilis subsp. subtilis str. 168
4 reactions and 5 genes.
The model file names no subsystems; reactions are grouped by the subsystem or pathway that their identifiers have in BiGG, VMH, KEGG or MetaCyc, so a group may be only a fragment of its pathway.

1. Glutamate-1-semialdehyde aminotransferase (EC 5.4.3.8) (G1SAT_1)
   5-Aminolevulinate|5-Amino-4-oxopentanoate|5-Amino-4-oxovaleric acid|5-amino-levulinate ⇌ (S)-4-Amino-5-oxopentanoate|L-Glutamate 1-semialdehyde|L-Glutamate1-semialdehyde  (unknown or cytosol or extracellular)
   Genes: hemL or gsaB

2. Glutamyl-tRNA reductase (EC 1.2.1.70) (R04109)
   L-Glutamyl-tRNA(Glu)|L-Glutamyl-tRNA-Glu + H+|h+ + NADPH|TPNH|Nicotinamide adenine dinucleotide phosphate - reduced|Nicotinamideadeninedinucleotidephosphate-reduced|nadph ⇌ (S)-4-Amino-5-oxopentanoate|L-Glutamate 1-semialdehyde|L-Glutamate1-semialdehyde + NADP+|NADP|Nicotinamide adenine dinucleotide phosphate|beta-Nicotinamide adenine dinucleotide phosphate|TPN|Triphosphopyridine nucleotide|Nicotinamide adenine dinucleotide phosphate -|Nicotinamideadeninedinucleotidephosphate|nadp + tRNA(Glu)|tRNA (Glu)|tRNA-Glu  (unknown or cytosol or extracellular)
   Genes: hemA

3. Glutamyl-tRNA synthetase (EC 6.1.1.17)|Glutamyl-tRNA(Gln) synthetase (R05578)
   ATP|Adenosine 5'-triphosphate|atp + L-Glutamate|L-Glutamic acid|L-Glutaminic acid|L-glutamate|GLU|Glutamate|l-glutamate|Glutaminic acid|2-Aminoglutaric acid|glutamate|DL-Glutamate|DL-Glutaminic acid + tRNA(Glu)|tRNA (Glu)|tRNA-Glu → AMP|Adenosine 5'-monophosphate|Adenylic acid|Adenylate|5'-AMP|5'-Adenylic acid|5'-Adenosine monophosphate|Adenosine 5'-phosphate|amp + L-Glutamyl-tRNA(Glu)|L-Glutamyl-tRNA-Glu + Pyrophosphate|Pyrophosphoric acid|Diphosphate|PPi|diphosphate|pyrophosphate  (unknown or cytosol or extracellular)
   Genes: gltX

4. coproporphyrinogen-III:oxygenoxidoreductase(coproporphyrin-forming) (R04178)
   Coproporphyrinogen III|CoproporphyrinogenIII|coproporphyrinogen iii + 3 Oxygen|O2|o2|dioxygen → CoproporphyrinIII + 3 H2O2|Hydrogen peroxide|Oxydol|Hydrogenperoxide|h2o2  (unknown or cytosol or extracellular)
   Genes: hemY

Genes: hemL, gsaB, hemA, hemY, gltX